2676753.3 (emmamglass/bacterialvaginosis_interactions): Phenylalanine metabolism
Organism: Bifidobacteriaceae bacterium NR043
9 reactions and 10 genes.
The model file names no subsystems; reactions are grouped by the subsystem or pathway that their identifiers have in BiGG, VMH, KEGG or MetaCyc, so a group may be only a fragment of its pathway.
Gene identifiers with a prefix, such as gva:HMPREF0424_0254, appear to be sequence matches in KEGG and can belong to other species.

1. Acetaldehyde Dehydrogenase (Acetylating), EC 1.2.1.10
   Acetaldehyde + NAD + CoA <=> Acetyl-CoA + NADH + H+  (cytosol)
   Genes: gva:HMPREF0424_0254

2. 2-phenylacetamide amidohydrolase, EC 3.5.1.4
   2-Phenylacetamide + H2O + H+ <=> PACT + NH3  (cytosol)
   Genes: vei:Veis_0353 or lagg:B0E33_10030

3. Phenylacetate-Coa Ligase, EC 6.2.1.30
   ATP + CoA + PACT => Phenylacetyl-CoA + PPi + AMP + 2 H+  (cytosol)
   Genes: dwd:DSCW_47150 or dba:Dbac_1405

4. Aldehyde:NADP+ oxidoreductase, EC 1.2.1.5
   H2O + NADP + alpha-Tolualdehyde <=> NADPH + H+ + PACT  (cytosol)

5. Phenylalanine Transaminase, EC 2.6.1.1, 2.6.1.5, 2.6.1.57
   L-Glutamate + Phenylpyruvate <=> 2-Oxoglutarate + L-Phenylalanine  (cytosol)
   Genes: gva:HMPREF0424_0235 or gva:HMPREF0424_1220

6. N-Benzoylglycine amidohydrolase, EC 3.5.1.32
   Hippurate + H2O <=> Glycine + Benzoate  (cytosol)
   Genes: paf:PAM18_2040

7. Phenylpyruvate keto-enol-isomerase, EC 5.3.2.1
   Phenylpyruvate <=> enol-Phenylpyruvate  (cytosol)
   Genes: tee:Tel_09965

8. trans-Cinnamate,NADH:oxygen oxidoreductase (2,3-hydroxylating), EC 1.14.12.19
   (E)-Cinnamate + NADH + O2 + H+ => cis-3-(3-Carboxyethenyl)-3,5-cyclohexadiene-1,2-diol + NAD  (cytosol)
   Genes: siy:YG5714_0853

9. 3-phenylpropanoate,NADH:oxygen oxidoreductase (2,3-hydroxylating), EC 1.14.12.19
   Phenylpropanoate + NADH + O2 + H+ => cis-3-(3-carboxyethyl)-3,5-cyclohexadiene-1,2-diol + NAD  (cytosol)
   Genes: siy:YG5714_0853

Genes: gva:HMPREF0424_0254, vei:Veis_0353, lagg:B0E33_10030, gva:HMPREF0424_0235, gva:HMPREF0424_1220, paf:PAM18_2040, tee:Tel_09965, dwd:DSCW_47150, dba:Dbac_1405, siy:YG5714_0853